Tetracycline biosynthesis in Clostridium novyi (strain NT)
Subsystem of Path2Models BMID000000141252, a genome-scale metabolic model of Clostridium novyi (strain NT). It holds 1 reaction and 4 genes.
The model assigns no subsystems; reactions are grouped by the KEGG pathway of their KEGG reaction, so a group may be only a fragment of its pathway. Arrows are two-way because the pipeline did not curate directions.

1. Acetyl-CoA:carbon-dioxide ligase (ADP-forming), EC 6.4.1.2
   H(+) + malonyl-CoA(5-) + ADP + phosphate ⇌ acetyl-CoA(4-) + ATP + bicarbonate  (intracellular)
   Genes: accB or NT01CX_RS00315 or accD or NT01CX_RS00325

Genes: accB, NT01CX_RS00315, accD, NT01CX_RS00325